Cardiolipin Biosynthesis CL(11:0/a-15:0/a-17:0/24:0) (SMP0260657)

Organism: Mus musculus
Category: Metabolite Pathway / Metabolic

Summary
Cardiolipin (CL) is an important component of the inner mitochondrial membrane where it constitutes about 20% of the total lipid composition. It is essential for the optimal function of numerous enzymes that are involved in mitochondrial energy metabolism (Wikipedia). Cardiolipin biosynthesis occurs mainly in the mitochondria, but there also exists an alternative synthesis route for CDP-diacylglycerol that takes place in the endoplasmic reticulum. This second route may supplement this pathway. All membrane-localized enzymes are coloured dark green in the image. First, dihydroxyacetone phosphate (or glycerone phosphate) from glycolysis is used by the cytosolic enzyme glycerol-3-phosphate dehydrogenase [NAD(+)] to synthesize sn-glycerol 3-phosphate. Second, the mitochondrial outer membrane enzyme glycerol-3-phosphate acyltransferase esterifies an acyl-group to the sn-1 position of sn-glycerol 3-phosphate to form 1-acyl-sn-glycerol 3-phosphate (lysophosphatidic acid or LPA). Third, the enzyme 1-acyl-sn-glycerol-3-phosphate acyltransferase converts LPA into phosphatidic acid (PA or 1,2-diacyl-sn-glycerol 3-phosphate) by esterifying an acyl-group to the sn-2 position of the glycerol backbone. PA is then transferred to the inner mitochondrial membrane to continue cardiolipin synthesis. Fourth, magnesium-dependent phosphatidate cytidylyltransferase catalyzes the conversion of PA into CDP-diacylglycerol. Fifth, CDP-diacylglycerol--glycerol-3-phosphate 3-phosphatidyltransferase synthesizes phosphatidylglycerophosphate (PGP). Sixth, phosphatidylglycerophosphatase and protein-tyrosine phosphatase dephosphorylates PGP to form phosphatidylglycerol (PG). Last, cardiolipin synthase catalyzes the synthesis of cardiolipin by transferring a phosphatidyl group from a second CDP-diacylglycerol to PG. It requires a divalent metal cation cofactor.

References
PMID 3027100, PMID 3755721, PMID 3015943, PMID 1721057, PMID 16682971, PMID 16141072